One subsystem of AGORA2 Escherichia coli 2770900, a genome-scale metabolic model of Escherichia coli 2770900, version 2.01: 4 reactions and 7 genes.

1. Diphosphomevalonate Decarboxylase, Cytosol
   (R)-5-Diphosphomevalonate + ATP → ADP + CO2 + Isopentenyl diphosphate + phosphate  (cytosol)
   Genes: WP_000137662.1

2. Isopentenyl-Diphosphate D-Isomerase, EC 5.3.3.2
   Isopentenyl diphosphate ⇌ Dimethylallyl diphosphate  (cytosol)
   Genes: WP_001192814.1 or EC2770900_RS15855

3. (2E,6E)-farnesyl-diphosphate diphosphate-lyase(alpha-farnesene-forming)
   Farnesyl diphosphate ⇌ alpha-Farnesene + Diphosphate  (cytosol)
   Genes: WP_000918470.1 or EC2770900_RS12705

4. Mevalonate Kinase (ATP) Cytosol
   ATP + (R)-mevalonate → (R)-5-phosphonatomevalonate(3-) + ADP + H+  (cytosol)
   Genes: EC2770900_RS12815 or WP_001219320.1

Genes: WP_000137662.1, WP_000918470.1, EC2770900_RS12705, WP_001192814.1, EC2770900_RS15855, EC2770900_RS12815, WP_001219320.1

Subsystem: Squalene and cholesterol synthesis